SRR9275548.asm1 (Gibbons-Lab/2021_microbiome_course_data): Alternate Carbon, Levulinate Metabolism
Organism: an organism or community that the file does not name
7 reactions and 2 genes.
The model file names no subsystems; reactions are grouped by the subsystem or pathway that their identifiers have in BiGG, VMH, KEGG or MetaCyc, so a group may be only a fragment of its pathway.

- 4 Oxopentanoate + ATP + CoA → 4 Oxopentanoyl CoA + AMP + Diphosphate in the cytosol. Levulinate CoA ligase, encoded by k141_933_71.
- 4 Oxopentanoyl CoA + H+ + NADH → 4 Hydroxypentanoyl CoA + NAD+ in the cytosol. 4 Oxopentanoyl CoA 4 dehydrogenase (NAD), encoded by k141_789_79.
- 4 Hydroxypentanoyl CoA + ATP → 4 Phosphooxypentanoyl CoA + ADP + H+ in the cytosol. 4 Hydroxypentanoyl CoA kinase, no gene assigned.
- 4 Phosphooxypentanoyl CoA → 3 Pentenoyl CoA + Phosphate in the cytosol. 4 (Phosphooxy pentanoyl CoA mutase, no gene assigned.
- 3 Pentenoyl CoA ⇌ 2 Pentenoyl CoA in the cytosol. 4 (Phosphooxy pentanoyl CoA mutase, no gene assigned.
- 2 Pentenoyl CoA + H2O → 3-Hydroxypentoyl-CoA in the cytosol. 4 (Phosphooxy pentanoyl CoA mutase, no gene assigned.
- 4 Oxopentanoyl CoA + H+ + NADPH → 4 Hydroxypentanoyl CoA + NADP+ in the cytosol. 4 Oxopentanoyl CoA 4 dehydrogenase (NADP), encoded by k141_789_79.

Genes: k141_789_79, k141_933_71